allantoin degradation IV (anaerobic) in an organism or community that the file does not name
Subsystem of output_pathwaytools_LF82 (PaulineGHG/aucomana), a genome-scale metabolic model of an organism or community that the file does not name. It holds 4 reactions and 6 genes.

1. Ureidoglycolate dehydrogenase (R165-RXN)
   (S)-ureidoglycolate + NAD(P)+ -> N-carbamoyl-2-oxoglycine + NAD(P)H + H+  (cytosol)
   Genes: (LF82_0071) or (LF82_494)

2. Carbamate kinase (RXN-14196)
   carbamate + ATP <-> carbamoyl phosphate + ADP  (cytosol)
   Genes: (LF82_716) or (LF82_0265) or (LF82_0266) or (LF82_2569)

3. cyanase (RXN0-5222)
   carbamate + 2 H+ -> CO2 + ammonium  (cytosol)

4. Ureidoglycolate dehydrogenase (RXN0-7024)
   (S)-ureidoglycolate + NAD+ -> N-carbamoyl-2-oxoglycine + NADH + H+  (cytosol)
   Genes: (LF82_0071) or (LF82_494)